Purine synthesis in Pseudomonas aeruginosa 39016
Subsystem of AGORA2 Pseudomonas aeruginosa 39016, a genome-scale metabolic model of Pseudomonas aeruginosa 39016, version 2.01. It holds 12 reactions and 16 genes.
Reactions are grouped by the subsystem they have in other AGORA2 strains.

reaction | equation | compartment | EC | gene rule | PMID
adenylsuccinate lyase | N6-(1,2-Dicarboxyethyl)-AMP <=> AMP + Fumarate | cytoplasm | 4.3.2.2 | PA39016_RS20320 or WP_014603964.1 or WP_003092055.1 or PA39016_RS15225 or WP_003090442.1 or PA39016_RS20320 or WP_014603964.1 or WP_003092055.1 or PA39016_RS15225 or WP_003090442.1 | -
adenylosuccinate lyase | (S)-2-[5-Amino-1-(5-phospho-D-ribosyl)imidazole-4-carboxamido]succinate <=> 5-Amino-1-(5-Phospho-D-ribosyl)imidazole-4-carboxamide + Fumarate | cytoplasm | 4.3.2.2 | WP_003090442.1 or WP_014603964.1 or WP_003092055.1 or PA39016_RS15225 or PA39016_RS20320 or WP_003092055.1 or WP_014603964.1 or PA39016_RS15225 or WP_003090442.1 or PA39016_RS20320 | -
Phosphoribosylaminoimidazolecarboxamide Formyltransferase | 10-Formyltetrahydrofolate + 5-Amino-1-(5-Phospho-D-ribosyl)imidazole-4-carboxamide <=> 5-Formamido-1-(5-phospho-D-ribosyl)imidazole-4-carboxamide + 5,6,7,8-Tetrahydrofolate | cytoplasm | 2.1.2.3 | 798130.4.3771_12.peg | -
IMP Cyclohydrolase | H2O + IMP <=> 5-Formamido-1-(5-phospho-D-ribosyl)imidazole-4-carboxamide | cytoplasm | 2.1.2.3, 3.5.4.10 | 798130.4.3771_12.peg | -
Glutamine Phosphoribosyldiphosphate Amidotransferase | L-glutamine + H2O + 5-Phospho-alpha-D-ribose 1-diphosphate => L-glutamate + Diphosphate + 5-Phospho-beta-D-ribosylamine | cytoplasm | 2.4.2.14 | 798130.4.1683.peg | -
phosphoribosylglycinamide synthetase | ATP + Glycine + 5-Phospho-beta-D-ribosylamine => ADP + N1-(5-Phospho-D-ribosyl)glycinamide + H+ + phosphate | cytoplasm | 6.3.4.13 | 798130.4.3772.peg | -
phosphoribosylglycinamide formyltransferase, irreversible | 10-Formyltetrahydrofolate + N1-(5-Phospho-D-ribosyl)glycinamide => N2-Formyl-N1-(5-phospho-D-ribosyl)glycinamide + H+ + 5,6,7,8-Tetrahydrofolate | cytoplasm | 2.1.2.2 | 798130.4.5222_3.peg | -
Phosphoribosylformylglycinamidine Synthase | ATP + N2-Formyl-N1-(5-phospho-D-ribosyl)glycinamide + L-glutamine + H2O => ADP + 2-(Formamido)-N1-(5-phospho-D-ribosyl)acetamidine + L-glutamate + H+ + phosphate | cytoplasm | 6.3.5.3 | 798130.4.2401_5_6.peg or 798130.4.2401_5_6.peg | -
phosphoribosylaminoimidazole synthase | ATP + 2-(Formamido)-N1-(5-phospho-D-ribosyl)acetamidine => ADP + 5-amino-1-(5-phospho-D-ribosyl)imidazole + 2 H+ + phosphate | cytoplasm | 6.3.3.1 | 798130.4.5223_8.peg | -
Phosphoribosylaminoimidazole carboxylase | 5-amino-1-(5-phospho-D-ribosyl)imidazole + ATP + Bicarbonate => 5-amino-1-(5-phospho-D-ribosyl)imidazole-4-carboxylate + ADP + H+ + phosphate | cytoplasm | 4.1.1.21 | 798130.4.4439_15.peg or 798130.4.4440_22.peg | -
phosphoribosylaminoimidazolesuccinocarboxamide synthase | 5-amino-1-(5-phospho-D-ribosyl)imidazole-4-carboxylate + L-aspartate + ATP => (S)-2-[5-Amino-1-(5-phospho-D-ribosyl)imidazole-4-carboxamido]succinate + ADP + H+ + phosphate | cytoplasm | 6.3.2.6 | 798130.4.5340_10.peg | -
GAR transformylase-T | ATP + Formate + N1-(5-Phospho-D-ribosyl)glycinamide => ADP + N2-Formyl-N1-(5-phospho-D-ribosyl)glycinamide + H+ + phosphate | cytoplasm | 2.1.2.- | WP_003092658.1 or PA39016_RS21745 | -

Genes: PA39016_RS20320, WP_014603964.1, WP_003092055.1, PA39016_RS15225, WP_003090442.1, 798130.4.3771_12.peg, 798130.4.4439_15.peg, 798130.4.4440_22.peg, 798130.4.5222_3.peg, WP_003092658.1, PA39016_RS21745, 798130.4.1683.peg, 798130.4.3772.peg, 798130.4.5223_8.peg, 798130.4.5340_10.peg, 798130.4.2401_5_6.peg